# Biosynthesis of secondary metabolites - Jatropha curcas (Barbados nut) (part 4 of 5)
KEGG pathway jcu01110
Organism: Jatropha curcas (Barbados nut) (Eukaryotes > Plants > Eudicots > Spurge family)
Projected from a reference pathway through KEGG orthologs, so not all of it need apply to this organism.

Further reactions:
- Dimethylallyl diphosphate <=> Isopentenyladenosine-5'-triphosphate. Dimethylallyl diphosphate + ATP <=> Isopentenyladenosine-5'-triphosphate + Diphosphate (R08051, EC 2.5.1.112). Catalysed by adenylate dimethylallyltransferase (cytokinin synthase): IPT5, 105631956, 105642038, IPT3.
- Isopentenyladenosine-5'-triphosphate <=> trans-Zeatin riboside triphosphate. Isopentenyladenosine-5'-triphosphate + [Reduced NADPH---hemoprotein reductase] + Oxygen <=> trans-Zeatin riboside triphosphate + [Oxidized NADPH---hemoprotein reductase] + H2O (R08053). Catalysed by cytokinin trans-hydroxylase: 105638726.
- Dimethylallyl diphosphate <=> Isoprene. Dimethylallyl diphosphate <=> Isoprene + Diphosphate (R08199, EC 4.2.3.27). Catalysed by isoprene synthase: 105631119, 105631122, 105644031, 105648248.
- Dimethylallyl diphosphate <=> 1-Hydroxy-2-methyl-2-butenyl 4-diphosphate. Dimethylallyl diphosphate + 2 Oxidized ferredoxin + H2O <=> 1-Hydroxy-2-methyl-2-butenyl 4-diphosphate + 2 Reduced ferredoxin + 2 H+ (R08210, EC 1.17.7.4). Catalysed by 4-hydroxy-3-methylbut-2-en-1-yl diphosphate reductase: HDR.
- Menaquinone <=> Menaquinol. Menaquinone + H+ + NADH <=> Menaquinol + NAD+ (R02964, EC 1.6.5.2). Catalysed by NAD(P)H dehydrogenase (quinone): 105630568, 105631972, FQR1 (105632847), 105639589, 105649418.
- Phylloquinol <=> Phylloquinone. Phylloquinone + NADH + H+ <=> Phylloquinol + NAD+ (R03816, EC 1.6.5.2). Catalysed by NAD(P)H dehydrogenase (quinone): 105630568, 105631972, FQR1, 105639589, 105649418.
- L-Valine <=> (E)-2-Methylpropanal oxime. L-Valine + 2 Oxygen + 2 [Reduced NADPH---hemoprotein reductase] <=> (E)-2-Methylpropanal oxime + 2 [Oxidized NADPH---hemoprotein reductase] + CO2 + 3 H2O (R08663, EC 1.14.14.38). Catalysed by valine N-monooxygenase: 105641619, 105650274.
- L-Valine <=> N-Hydroxy-L-valine. L-Valine + Oxygen + [Reduced NADPH---hemoprotein reductase] <=> N-Hydroxy-L-valine + [Oxidized NADPH---hemoprotein reductase] + H2O (R10031, EC 1.14.14.38). Catalysed by valine N-monooxygenase: 105641619, 105650274.
- N-Hydroxy-L-valine <=> N,N-Dihydroxy-L-valine. N-Hydroxy-L-valine + Oxygen + [Reduced NADPH---hemoprotein reductase] <=> N,N-Dihydroxy-L-valine + [Oxidized NADPH---hemoprotein reductase] + H2O (R10032, EC 1.14.14.38). Catalysed by valine N-monooxygenase: 105641619, 105650274.
- N,N-Dihydroxy-L-valine <=> (E)-2-Methylpropanal oxime. N,N-Dihydroxy-L-valine <=> (E)-2-Methylpropanal oxime + CO2 + H2O (R10033, EC 1.14.14.38). Catalysed by valine N-monooxygenase: 105641619, 105650274.
- L-Isoleucine <=> N-Hydroxy-L-isoleucine. L-Isoleucine + Oxygen + [Reduced NADPH---hemoprotein reductase] <=> N-Hydroxy-L-isoleucine + [Oxidized NADPH---hemoprotein reductase] + H2O (R10027, EC 1.14.14.38). Catalysed by valine N-monooxygenase: 105641619, 105650274.
- N-Hydroxy-L-isoleucine <=> N,N-Dihydroxy-L-isoleucine. N-Hydroxy-L-isoleucine + Oxygen + [Reduced NADPH---hemoprotein reductase] <=> N,N-Dihydroxy-L-isoleucine + [Oxidized NADPH---hemoprotein reductase] + H2O (R10028, EC 1.14.14.38). Catalysed by valine N-monooxygenase: 105641619, 105650274.
- N,N-Dihydroxy-L-isoleucine <=> (E)-2-Methylbutanal oxime. N,N-Dihydroxy-L-isoleucine <=> (E)-2-Methylbutanal oxime + CO2 + H2O (R10029, EC 1.14.14.38). Catalysed by valine N-monooxygenase: 105641619, 105650274.
- L-Glutamate <=> 2-Oxoglutarate. 2 L-Glutamate + NAD+ <=> L-Glutamine + 2-Oxoglutarate + NADH + H+ (R00093, EC 1.4.1.14). Catalysed by glutamate synthase (NADH): GLT1 (105648339).
- 2-Oxoglutarate <=> Succinyl-CoA. 2-Oxoglutarate + CoA + NAD+ <=> Succinyl-CoA + CO2 + NADH + H+ (R08549, EC 1.2.1.105). Catalysed by 2-oxoglutarate dehydrogenase E1 component: 105637265, 105641575; dihydrolipoyl dehydrogenase: 105643517, 105643594; 2-oxoglutarate dehydrogenase E2 component (dihydrolipoamide succinyltransferase): 105632984.
- L-Glutamate <=> L-Glutamyl 5-phosphate. ATP + L-Glutamate <=> ADP + L-Glutamyl 5-phosphate (R00239, EC 2.7.2.11). Catalysed by delta-1-pyrroline-5-carboxylate synthetase: 105647140.
- L-Glutamate <=> N-Acetyl-L-glutamate. Acetyl-CoA + L-Glutamate <=> CoA + N-Acetyl-L-glutamate (R00259, EC 2.3.1.1). Catalysed by glutamate N-acetyltransferase / amino-acid N-acetyltransferase: 105636263; amino-acid N-acetyltransferase: 105639860.
- N-Acetyl-L-glutamate <=> N-Acetyl-L-glutamate 5-phosphate. ATP + N-Acetyl-L-glutamate <=> ADP + N-Acetyl-L-glutamate 5-phosphate (R02649, EC 2.7.2.8). Catalysed by acetylglutamate kinase: NAGK (105629834).
- Uroporphyrinogen I <=> Coproporphyrinogen I. Uroporphyrinogen I <=> Coproporphyrinogen I + 4 CO2 (R04972, EC 4.1.1.37). Catalysed by uroporphyrinogen decarboxylase: HEME1, HEME2.
- Coproporphyrinogen III <=> Coproporphyrin III. Coproporphyrinogen III + 3 Oxygen <=> Coproporphyrin III + 3 Hydrogen peroxide (R04178, EC 1.3.3.15). Catalysed by protoporphyrinogen/coproporphyrinogen III oxidase: HEMG2, 105642713.
- Protoporphyrin <=> Magnesium protoporphyrin. ATP + Protoporphyrin + Magnesium cation + H2O <=> ADP + Orthophosphate + Magnesium protoporphyrin + 2 H+ (R03877, EC 6.6.1.1). Catalysed by magnesium chelatase subunit H: GUN5 (105645227); magnesium chelatase subunit D: ALB1 (105648319).
- Magnesium protoporphyrin <=> Magnesium protoporphyrin monomethyl ester. S-Adenosyl-L-methionine + Magnesium protoporphyrin <=> S-Adenosyl-L-homocysteine + Magnesium protoporphyrin monomethyl ester (R04237, EC 2.1.1.11). Catalysed by magnesium-protoporphyrin O-methyltransferase: CHLM (105648719).
- Magnesium protoporphyrin monomethyl ester <=> 13(1)-Hydroxy-magnesium-protoporphyrin IX 13-monomethyl ester. Magnesium protoporphyrin monomethyl ester + NADPH + H+ + Oxygen <=> 13(1)-Hydroxy-magnesium-protoporphyrin IX 13-monomethyl ester + NADP+ + H2O (R06265, EC 1.14.13.81). Catalysed by magnesium-protoporphyrin IX monomethyl ester (oxidative) cyclase: CRD1 (105648924).
- 13(1)-Hydroxy-magnesium-protoporphyrin IX 13-monomethyl ester <=> 13(1)-Oxo-magnesium-protoporphyrin IX 13-monomethyl ester. 13(1)-Hydroxy-magnesium-protoporphyrin IX 13-monomethyl ester + NADPH + H+ + Oxygen <=> 13(1)-Oxo-magnesium-protoporphyrin IX 13-monomethyl ester + NADP+ + 2 H2O (R06266, EC 1.14.13.81). Catalysed by magnesium-protoporphyrin IX monomethyl ester (oxidative) cyclase: CRD1.
- 13(1)-Oxo-magnesium-protoporphyrin IX 13-monomethyl ester <=> Divinylprotochlorophyllide. 13(1)-Oxo-magnesium-protoporphyrin IX 13-monomethyl ester + NADPH + H+ + Oxygen <=> Divinylprotochlorophyllide + NADP+ + 2 H2O (R06267, EC 1.14.13.81). Catalysed by magnesium-protoporphyrin IX monomethyl ester (oxidative) cyclase: CRD1.
- Heme <=> Heme O. Heme + H2O + trans,trans-Farnesyl diphosphate <=> Heme O + Diphosphate (R07411, EC 2.5.1.141). Catalysed by heme o synthase: COX10 (105631042).
- Heme O <=> Heme A. Heme O + H2O + 2 Acceptor <=> Heme A + 2 Reduced acceptor (R07412, EC 1.17.99.9). Catalysed by heme a synthase: COX15 (105646392).
- Heme <=> Biliverdin. Heme + 6 Reduced ferredoxin + 3 Oxygen + 6 H+ <=> Biliverdin + Fe2+ + CO + 6 Oxidized ferredoxin + 3 H2O (R11579, EC 1.14.15.20). Catalysed by heme oxygenase (biliverdin-producing, ferredoxin): 105639364, 105639470, 105639471.
- 3-Phospho-D-glycerate <=> 3-Phospho-D-glyceroyl phosphate. ATP + 3-Phospho-D-glycerate <=> ADP + 3-Phospho-D-glyceroyl phosphate (R01512, EC 2.7.2.3). Catalysed by phosphoglycerate kinase: 105646161, 105646162.
- 3-Phospho-D-glycerate <=> 3-Phosphonooxypyruvate. 3-Phospho-D-glycerate + NAD+ <=> 3-Phosphonooxypyruvate + NADH + H+ (R01513, EC 1.1.1.95). Catalysed by D-3-phosphoglycerate dehydrogenase / 2-oxoglutarate reductase: EDA9 (105630299), 105630908, 105637269.
- L-Serine <=> Pyruvate. L-Serine <=> Pyruvate + Ammonia (R00220, EC 4.3.1.19). Catalysed by threonine dehydratase: OMR1 (105642327).
- L-Serine <=> O-Phospho-L-serine. O-Phospho-L-serine + H2O <=> L-Serine + Orthophosphate (R00582, EC 3.1.3.3). Catalysed by phosphoserine phosphatase: PSP (105640627).
- O-Phospho-L-serine <=> 3-Phosphonooxypyruvate. O-Phospho-L-serine + 2-Oxoglutarate <=> 3-Phosphonooxypyruvate + L-Glutamate (R04173, EC 2.6.1.52). Catalysed by phosphoserine aminotransferase: 105628551.
- L-Cystathionine <=> L-Homocysteine. L-Cystathionine + H2O <=> L-Homocysteine + Ammonia + Pyruvate (R01286, EC 4.4.1.13). Catalysed by cysteine-S-conjugate beta-lyase: CBL (105634433), 105636157.
- 2-(2'-Methylthio)ethylmalic acid <=> 3-(2'-Methylthio)ethylmalic acid (R08620, EC 4.2.1.170). Catalysed by 3-isopropylmalate/(R)-2-methylmalate dehydratase large subunit: IIL1.
- 2-Oxo-5-methylthiopentanoic acid <=> Homomethionine. 2-Oxo-5-methylthiopentanoic acid + L-Amino acid <=> Homomethionine + 2-Oxo acid (R08622, EC 2.6.1.-). Catalysed by branched-chain amino acid aminotransferase: 105630793, 105630794, 105630795, 105639892.
- 4-Methylthiobutylthiohydroximate <=> 3-Methylthiopropyl-desulfoglucosinolate. 4-Methylthiobutylthiohydroximate + UDP-glucose <=> 3-Methylthiopropyl-desulfoglucosinolate + UDP (R08668, EC 2.4.1.195). Catalysed by N-hydroxythioamide S-beta-glucosyltransferase: 105640428, UGT74B1.
- L-Homocysteine <=> L-Methionine. 5-Methyltetrahydropteroyltri-L-glutamate + L-Homocysteine <=> Tetrahydropteroyltri-L-glutamate + L-Methionine (R04405, EC 2.1.1.14). Catalysed by 5-methyltetrahydropteroyltriglutamate--homocysteine methyltransferase: MS3 (105629339), ATMS1 (105632598).
- L-Homocysteine <=> L-Methionine. S-Methyl-L-methionine + L-Homocysteine <=> 2 L-Methionine (R11063, EC 2.1.1.10). Catalysed by homocysteine S-methyltransferase: 105632023, HMT-1 (105642025), HMT2 (105649955).
- 2-Phospho-D-glycerate <=> Phosphoenolpyruvate. 2-Phospho-D-glycerate <=> Phosphoenolpyruvate + H2O (R00658, EC 4.2.1.11). Catalysed by enolase 1/2/3: ENOC (105631045), 105648575, 105648577, ENO1 (105650621).
- 2-Phospho-D-glycerate <=> 3-Phospho-D-glycerate (R01518, EC 5.4.2.11, 5.4.2.12). Catalysed by 2,3-bisphosphoglycerate-dependent phosphoglycerate mutase: 105650449; 2,3-bisphosphoglycerate-independent phosphoglycerate mutase: 105649052; 2,3-bisphosphoglycerate-dependent phosphoglycerate mutase: 105639675, 105639676.
- Ammonia <=> L-Glutamine. L-Glutamine + H2O <=> L-Glutamate + Ammonia (R00256, EC 6.3.5.5). Catalysed by carbamoyl-phosphate synthase large subunit: CARB; carbamoyl-phosphate synthase small subunit: 105628947, 105646729.
- L-Proline <=> (S)-1-Pyrroline-5-carboxylate. L-Proline + NAD+ <=> (S)-1-Pyrroline-5-carboxylate + NADH + H+ (R01248, EC 1.5.1.2). Catalysed by pyrroline-5-carboxylate reductase: P5CR (105645086).
- L-Proline <=> (S)-1-Pyrroline-5-carboxylate. L-Proline + NADP+ <=> (S)-1-Pyrroline-5-carboxylate + NADPH + H+ (R01251, EC 1.5.1.2). Catalysed by pyrroline-5-carboxylate reductase: P5CR.
- L-Proline <=> (S)-1-Pyrroline-5-carboxylate. L-Proline + Quinone <=> (S)-1-Pyrroline-5-carboxylate + Hydroquinone (R01253, EC 1.5.5.2). Catalysed by proline dehydrogenase: PRODH (105646802).
- ATP + Glycerol <=> ADP + sn-Glycerol 3-phosphate (R00847, EC 2.7.1.30). Catalysed by glycerol kinase: NHO1 (105634817).
- Links sn-Glycerol 3-phosphate and Glycerol. sn-Glycerol 3-phosphate + H2O <=> Glycerol + Orthophosphate (R00841, EC 3.1.3.21). Catalysed by (DL)-glycerol-3-phosphatase: 105635586, 105635587.
- ADP <=> ATP. ATP + H2O <=> ADP + Orthophosphate (R00086, EC 3.6.1.15, 3.6.1.5). Catalysed by apyrase: 105629332, 105630441; nucleoside-triphosphatase: 105628568; apyrase: 105650422.
- Links 1-Acylglycerol and Glycerol. 1-Acylglycerol + H2O <=> Glycerol + Fatty acid (R01351, EC 3.1.1.23). Catalysed by acylglycerol lipase: 105636958, 105638731, 105647904, 105649496.
- Links D-Glyceraldehyde and D-Glycerate. D-Glyceraldehyde + NAD+ + H2O <=> D-Glycerate + NADH + H+ (R01752, EC 1.2.1.3). Catalysed by aldehyde dehydrogenase (NAD+): ALDH3H1, ALDH3F1, 105640404, 105644569, 105648270; aldehyde dehydrogenase family 7 member A1: ALDH7B4.
- Links Triacylglycerol and 1,2-Diacyl-sn-glycerol. Triacylglycerol + H2O <=> 1,2-Diacyl-sn-glycerol + Fatty acid (R02250, EC 3.1.1.3). Catalysed by TAG lipase / steryl ester hydrolase / phospholipase A2 / LPA acyltransferase: SDP1 (105645069).
- 1,2-Diacyl-sn-glycerol <=> Phosphatidate. Phosphatidate + H2O <=> 1,2-Diacyl-sn-glycerol + Orthophosphate (R02239, EC 3.1.3.4). Catalysed by phosphatidate phosphatase LPIN: 105633653, PAH2 (105633654); diacylglycerol diphosphate phosphatase / phosphatidate phosphatase: 105636725, PAP (105636922), 105636923, 105638770.
- Phosphatidylserine <=> Phosphatidylethanolamine. Phosphatidylserine <=> Phosphatidylethanolamine + CO2 (R02055, EC 4.1.1.65). Catalysed by phosphatidylserine decarboxylase: 105629669, PSD1 (105632283).
- Phosphatidylethanolamine <=> Phosphatidate. Phosphatidylethanolamine + H2O <=> Ethanolamine + Phosphatidate (R02051, EC 3.1.4.4). Catalysed by phospholipase D1/2: 105628511, 105628512, PLDEPSILON (105631479), 105633323, PLDALPHA2 (105634864), 105635283, 105637642, 105639370, 105643068, PLDP1 (105643475), 105645909, 105647467; phospholipase D3/4: 105637551.
- Phosphatidate <=> CDP-diacylglycerol. CTP + Phosphatidate <=> Diphosphate + CDP-diacylglycerol (R01799, EC 2.7.7.41). Catalysed by phosphatidate cytidylyltransferase: 105633021, 105643164, 105649263.
- Phosphatidylcholine <=> Phosphatidate. Phosphatidylcholine + H2O <=> Phosphatidate + Choline (R01310, EC 3.1.4.4). Catalysed by phospholipase D1/2: 105628511, 105628512, PLDEPSILON, 105633323, PLDALPHA2, 105635283, 105637642, 105639370, 105643068, PLDP1, 105645909, 105647467; phospholipase D3/4: 105637551.
- Phosphatidate <=> 1-Acyl-sn-glycerol 3-phosphate. Phosphatidate + CoA <=> 1-Acyl-sn-glycerol 3-phosphate + Acyl-CoA (R02241, EC 2.3.1.51). Catalysed by 1-acyl-sn-glycerol-3-phosphate acyltransferase: ATS2 (105633522); lysocardiolipin and lysophospholipid acyltransferase: LPAT5 (105631921), LPAT4 (105633742); lysophosphatidic acid acyltransferase / lysophosphatidylinositol acyltransferase: LPAT2 (105634720), LPAT3 (105648809); TAG lipase / steryl ester hydrolase / phospholipase A2 / LPA acyltransferase: SDP1.
- Phosphatidylcholine <=> 1,2-Diacyl-sn-glycerol. Phosphatidylcholine + H2O <=> 1,2-Diacyl-sn-glycerol + Choline phosphate (R01312, EC 3.1.4.3). Catalysed by phospholipase C: NPC2 (105628991), NPC1 (105630481), 105632510, NPC6 (105648787).
- 1,2-Diacyl-sn-glycerol <=> Phosphatidate. ATP + 1,2-Diacyl-sn-glycerol <=> ADP + Phosphatidate (R02240, EC 2.7.1.107). Catalysed by diacylglycerol kinase (ATP): 105632828, DGK3 (105638295), DGK1 (105640604), 105646264, 105647007.
- Links 1,2-Diacyl-sn-glycerol and Triacylglycerol. Phospholipid + 1,2-Diacyl-sn-glycerol <=> Lysophospholipid + Triacylglycerol (R05333, EC 2.3.1.158). Catalysed by phospholipid:diacylglycerol acyltransferase: 105631411, 105637340, PDAT (105637933).
- Links Triacylglycerol and 1,2-Diacyl-sn-glycerol. Triacylglycerol + CoA <=> 1,2-Diacyl-sn-glycerol + Acyl-CoA (R02251, EC 2.3.1.20). Catalysed by diacylglycerol O-acyltransferase 1: TAG1 (105637897); diacylglycerol O-acyltransferase 2, plant: DGAT2 (105646335); diacylglycerol O-acyltransferase 3, plant: DGAT3 (105642702); diacylglycerol/phytol O-acyltransferase: 105630186, 105647638.
- Links 1,2-Diacyl-sn-glycerol and Sulfoquinovosyldiacylglycerol. UDP-6-sulfoquinovose + 1,2-Diacyl-sn-glycerol <=> Sulfoquinovosyldiacylglycerol + UDP (R06867). Catalysed by sulfoquinovosyltransferase: SQD2 (105646626).
- Phosphatidylcholine <=> (9Z,12Z,15Z)-Octadecatrienoic acid. Phosphatidylcholine + H2O <=> 1-Acyl-sn-glycero-3-phosphocholine + (9Z,12Z,15Z)-Octadecatrienoic acid (R07859, EC 3.1.1.4). Catalysed by secretory phospholipase A2: PLA2-ALPHA (105643933); TAG lipase / steryl ester hydrolase / phospholipase A2 / LPA acyltransferase: SDP1.
- Phosphatidylcholine <=> (9Z,12Z,15Z)-Octadecatrienoic acid. Phosphatidylcholine + H2O <=> 2-Acyl-sn-glycero-3-phosphocholine + (9Z,12Z,15Z)-Octadecatrienoic acid (R07860, EC 3.1.1.32). Catalysed by phospholipase A1: 105643224, 105643375; phospholipase A1: 105635549, 105644908.
- Phosphatidylethanolamine <=> 1,2-Diacyl-sn-glycerol. Phosphatidylethanolamine + H2O <=> 1,2-Diacyl-sn-glycerol + Ethanolamine phosphate (R02052, EC 3.1.4.3). Catalysed by phospholipase C: NPC2, NPC1, 105632510, NPC6.
- Phosphatidyl-N-methylethanolamine <=> Phosphatidyl-N-dimethylethanolamine. S-Adenosyl-L-methionine + Phosphatidyl-N-methylethanolamine <=> S-Adenosyl-L-homocysteine + Phosphatidyl-N-dimethylethanolamine (R03424, EC 2.1.1.71). Catalysed by phosphatidyl-N-methylethanolamine N-methyltransferase: PLMT (105630312).
- Phosphatidyl-N-dimethylethanolamine <=> Phosphatidylcholine. S-Adenosyl-L-methionine + Phosphatidyl-N-dimethylethanolamine <=> S-Adenosyl-L-homocysteine + Phosphatidylcholine (R01320, EC 2.1.1.71). Catalysed by phosphatidyl-N-methylethanolamine N-methyltransferase: PLMT.
- Phosphatidylethanolamine <=> 1,2-Diacyl-sn-glycerol. CDP-ethanolamine + 1,2-Diacyl-sn-glycerol <=> CMP + Phosphatidylethanolamine (R02057, EC 2.7.8.1). Catalysed by ethanolaminephosphotransferase: 105641936.
- ADP <=> ATP. ATP + NDP <=> ADP + Nucleoside triphosphate (R00331, EC 2.7.4.6). Catalysed by nucleoside-diphosphate kinase: NDPK2 (105640241), NDKB (105643233), 105648663.
- L-Ornithine <=> L-Glutamate 5-semialdehyde. L-Ornithine + 2-Oxoglutarate <=> L-Glutamate 5-semialdehyde + L-Glutamate (R00667, EC 2.6.1.13). Catalysed by ornithine--oxo-acid transaminase: DELTA-OAT (105634011).
- L-Glutamate 5-semialdehyde <=> L-Glutamyl 5-phosphate. L-Glutamate 5-semialdehyde + Orthophosphate + NADP+ <=> L-Glutamyl 5-phosphate + NADPH + H+ (R03313, EC 1.2.1.41). Catalysed by delta-1-pyrroline-5-carboxylate synthetase: 105647140.
- N-Acetyl-L-glutamate 5-semialdehyde <=> N-Acetyl-L-glutamate 5-phosphate. N-Acetyl-L-glutamate 5-semialdehyde + Orthophosphate + NADP+ <=> N-Acetyl-L-glutamate 5-phosphate + NADPH + H+ (R03443, EC 1.2.1.38). Catalysed by N-acetyl-gamma-glutamyl-phosphate reductase: 105634240.
- L-Ornithine <=> Putrescine. L-Ornithine <=> Putrescine + CO2 (R00670, EC 4.1.1.17). Catalysed by ornithine decarboxylase: 105635411, 105644901, 105645014.
- N-Methylputrescine <=> 1-Methylpyrrolinium. N-Methylputrescine + Oxygen + H+ <=> 1-Methylpyrrolinium + Hydrogen peroxide + Ammonia (R04027, EC 1.4.3.21). Catalysed by primary-amine oxidase: 105632208, 105638689, 105640318, 105644294, 105644656, 105645963, 105646082.
- S-Adenosylmethioninamine + Putrescine <=> Spermidine. S-Adenosylmethioninamine + Putrescine <=> 5'-Methylthioadenosine + Spermidine (R01920, EC 2.5.1.16). Catalysed by spermidine synthase: 105640406, 105644566, SPDS3 (105648347).
- sn-Glycerol 3-phosphate <=> Glycerone phosphate. sn-Glycerol 3-phosphate + NAD+ <=> Glycerone phosphate + NADH + H+ (R00842, EC 1.1.1.8). Catalysed by glycerol-3-phosphate dehydrogenase (NAD+): GPDH (105631178), GPDHP (105633526), GLY1 (105649170).
- sn-Glycerol 3-phosphate <=> Glycerone phosphate. sn-Glycerol 3-phosphate + FAD <=> Glycerone phosphate + FADH2 (R00848, EC 1.1.5.3). Catalysed by glycerol-3-phosphate dehydrogenase: SDP6 (105641100).
- sn-Glycerol 3-phosphate <=> 1-Acyl-sn-glycerol 3-phosphate. sn-Glycerol 3-phosphate + Acyl-CoA <=> 1-Acyl-sn-glycerol 3-phosphate + CoA (R00851, EC 2.3.1.15). Catalysed by glycerol-3-phosphate O-acyltransferase 3/4: GPAT9 (105630072); glycerol-3-phosphate acyltransferase: GPAT1 (105629551), 105638854, 105638856, GPAT3 (105642646), GPAT6 (105646620), 105647393, 105647808.
- sn-Glycerol 3-phosphate <=> 2-Acyl-sn-glycerol 3-phosphate. sn-Glycerol 3-phosphate + Acyl-CoA <=> 2-Acyl-sn-glycerol 3-phosphate + CoA (R06872, EC 2.3.1.198). Catalysed by glycerol-3-phosphate acyltransferase: GPAT1, 105638854, 105638856, GPAT3, GPAT6, 105647393, 105647808.
- D-Ribulose 5-phosphate <=> D-Xylulose 5-phosphate (R01529, EC 5.1.3.1). Catalysed by ribulose-phosphate 3-epimerase: 105632774.
- 4-Hydroxy-3-polyprenylbenzoate <=> 3,4-Dihydroxy-5-polyprenylbenzoate. 4-Hydroxy-3-polyprenylbenzoate + 2 Reduced [2Fe-2S] ferredoxin + Oxygen + 2 H+ <=> 3,4-Dihydroxy-5-polyprenylbenzoate + 2 Oxidized [2Fe-2S] ferredoxin + H2O (R08770, EC 1.14.15.45). Catalysed by 4-hydroxy-3-polyprenylbenzoate 5-hydroxylase / 2-methoxy-6-polyprenylphenol 4-hydroxylase: 105650370.
- 3,4-Dihydroxy-5-polyprenylbenzoate <=> 3-Methoxy-4-hydroxy-5-polyprenylbenzoate. 3,4-Dihydroxy-5-polyprenylbenzoate + S-Adenosyl-L-methionine <=> 3-Methoxy-4-hydroxy-5-polyprenylbenzoate + S-Adenosyl-L-homocysteine (R08771, EC 2.1.1.114). Catalysed by polyprenyldihydroxybenzoate methyltransferase / 3-demethylubiquinol 3-O-methyltransferase: COQ3 (105638344).
- 3-Methoxy-4-hydroxy-5-polyprenylbenzoate <=> 2-Polyprenyl-6-methoxyphenol. 3-Methoxy-4-hydroxy-5-polyprenylbenzoate <=> 2-Polyprenyl-6-methoxyphenol + CO2 (R08772, EC 4.1.1.130). Catalysed by 4-hydroxy-3-methoxy-5-polyprenylbenzoate decarboxylase: 105630561.
- 2-Polyprenyl-6-methoxyphenol <=> 2-Polyprenyl-6-methoxy-1,4-benzoquinone. 2-Polyprenyl-6-methoxyphenol + Oxygen <=> 2-Polyprenyl-6-methoxy-1,4-benzoquinone + H2O (R08773, EC 1.14.13.-). Catalysed by 4-hydroxy-3-polyprenylbenzoate 5-hydroxylase / 2-methoxy-6-polyprenylphenol 4-hydroxylase: 105650370.
- 2-Polyprenyl-6-methoxy-1,4-benzoquinone <=> 2-Polyprenyl-3-methyl-6-methoxy-1,4-benzoquinone. 2-Polyprenyl-6-methoxy-1,4-benzoquinone + S-Adenosyl-L-methionine <=> 2-Polyprenyl-3-methyl-6-methoxy-1,4-benzoquinone + S-Adenosyl-L-homocysteine (R08774). Catalysed by 2-methoxy-6-polyprenyl-1,4-benzoquinol methylase: 105631780, 105636478.
- 2-Polyprenyl-3-methyl-5-hydroxy-6-methoxy-1,4-benzoquinone <=> Ubiquinone. 2-Polyprenyl-3-methyl-5-hydroxy-6-methoxy-1,4-benzoquinone + S-Adenosyl-L-methionine <=> Ubiquinone + S-Adenosyl-L-homocysteine (R08781, EC 2.1.1.64). Catalysed by polyprenyldihydroxybenzoate methyltransferase / 3-demethylubiquinol 3-O-methyltransferase: COQ3.
- Indolylmethylthiohydroximate <=> Indolylmethyl-desulfoglucosinolate. Indolylmethylthiohydroximate + UDP-glucose <=> Indolylmethyl-desulfoglucosinolate + UDP (R08164, EC 2.4.1.195). Catalysed by N-hydroxythioamide S-beta-glucosyltransferase: 105640428, UGT74B1.
- D-Fructose 6-phosphate <=> D-Fructose 1,6-bisphosphate. ATP + D-Fructose 6-phosphate <=> ADP + D-Fructose 1,6-bisphosphate (R00756, EC 2.7.1.11). Catalysed by 6-phosphofructokinase 1: 105631524, PFK2 (105636232), 105637812, PFK6 (105638195), PFK5 (105641667), PFK4 (105648651).
- D-Fructose 1,6-bisphosphate <=> Glycerone phosphate + D-Glyceraldehyde 3-phosphate (R01068, EC 4.1.2.13). Catalysed by fructose-bisphosphate aldolase, class I: 105629454, PDE345 (105636913), 105637370, 105639139, FBA1 (105643837).
- D-Glyceraldehyde 3-phosphate <=> Glycerone phosphate (R01015, EC 5.3.1.1). Catalysed by triosephosphate isomerase (TIM): 105637153, TIM (105643783), TPI (105647635).
- D-Glyceraldehyde 3-phosphate <=> 3-Phospho-D-glyceroyl phosphate. D-Glyceraldehyde 3-phosphate + Orthophosphate + NAD+ <=> 3-Phospho-D-glyceroyl phosphate + NADH + H+ (R01061, EC 1.2.1.12). Catalysed by glyceraldehyde 3-phosphate dehydrogenase (phosphorylating): 105633183, 105640236, 105644775, 105646156.
- D-Glyceraldehyde 3-phosphate + D-Fructose 6-phosphate <=> D-Erythrose 4-phosphate + D-Xylulose 5-phosphate. D-Fructose 6-phosphate + D-Glyceraldehyde 3-phosphate <=> D-Erythrose 4-phosphate + D-Xylulose 5-phosphate (R01067, EC 2.2.1.1). Catalysed by transketolase: 105643137.
- D-Glyceraldehyde 3-phosphate + Sedoheptulose 7-phosphate <=> D-Xylulose 5-phosphate + D-Ribose 5-phosphate. Sedoheptulose 7-phosphate + D-Glyceraldehyde 3-phosphate <=> D-Ribose 5-phosphate + D-Xylulose 5-phosphate (R01641, EC 2.2.1.1). Catalysed by transketolase: 105643137.
- D-Ribose 5-phosphate <=> 5-Phospho-alpha-D-ribose 1-diphosphate. ATP + D-Ribose 5-phosphate <=> AMP + 5-Phospho-alpha-D-ribose 1-diphosphate (R01049, EC 2.7.6.1). Catalysed by ribose-phosphate pyrophosphokinase: 105641017.
- D-Ribose 5-phosphate <=> D-Ribulose 5-phosphate (R01056, EC 5.3.1.6). Catalysed by ribose 5-phosphate isomerase A: 105636799, 105636891, 105637196, EMB3119 (105647678).
- D-Glyceraldehyde 3-phosphate + Sedoheptulose 7-phosphate <=> D-Erythrose 4-phosphate + D-Fructose 6-phosphate. Sedoheptulose 7-phosphate + D-Glyceraldehyde 3-phosphate <=> D-Erythrose 4-phosphate + D-Fructose 6-phosphate (R08575, EC 2.2.1.2). Catalysed by transaldolase: 105645988, TRA2 (105647294).
- D-Fructose 6-phosphate <=> D-Fructose 1,6-bisphosphate. D-Fructose 1,6-bisphosphate + H2O <=> D-Fructose 6-phosphate + Orthophosphate (R00762, EC 3.1.3.11). Catalysed by fructose-1,6-bisphosphatase I: FBP (105629115), 105641442, HCEF1 (105646664).
- D-Fructose 6-phosphate <=> D-Fructose 1,6-bisphosphate. Diphosphate + D-Fructose 6-phosphate <=> Orthophosphate + D-Fructose 1,6-bisphosphate (R00764, EC 2.7.1.90). Catalysed by diphosphate-dependent phosphofructokinase: 105635161, 105649286.
- 2-Oxoadipate <=> Glutaryl-CoA. 2-Oxoadipate + CoA + NAD+ <=> Glutaryl-CoA + CO2 + NADH + H+ (R01933, EC 1.2.1.-). Catalysed by dihydrolipoyl dehydrogenase: 105643517, 105643594; 2-oxoglutarate dehydrogenase E2 component (dihydrolipoamide succinyltransferase): 105632984.
- L-2-Aminoadipate 6-semialdehyde <=> N6-(L-1,3-Dicarboxypropyl)-L-lysine. N6-(L-1,3-Dicarboxypropyl)-L-lysine + NAD+ + H2O <=> L-Glutamate + L-2-Aminoadipate 6-semialdehyde + NADH + H+ (R02313, EC 1.5.1.9). Catalysed by alpha-aminoadipic semialdehyde synthase: 105638037.
- N6-(L-1,3-Dicarboxypropyl)-L-lysine <=> L-Lysine. N6-(L-1,3-Dicarboxypropyl)-L-lysine + NADP+ + H2O <=> L-Lysine + 2-Oxoglutarate + NADPH + H+ (R00716, EC 1.5.1.8). Catalysed by alpha-aminoadipic semialdehyde synthase: 105638037.
- L-2-Aminoadipate <=> L-2-Aminoadipate 6-semialdehyde. L-2-Aminoadipate 6-semialdehyde + NAD+ + H2O <=> L-2-Aminoadipate + NADH + H+ (R03102, EC 1.2.1.31). Catalysed by aldehyde dehydrogenase family 7 member A1: ALDH7B4.
- L-2-Aminoadipate <=> L-2-Aminoadipate 6-semialdehyde. L-2-Aminoadipate 6-semialdehyde + NADP+ + H2O <=> L-2-Aminoadipate + NADPH + H+ (R03103, EC 1.2.1.31). Catalysed by aldehyde dehydrogenase family 7 member A1: ALDH7B4.
- Indole <=> L-Tryptophan. L-Serine + Indole <=> L-Tryptophan + H2O (R00674, EC 4.2.1.20). Catalysed by tryptophan synthase alpha chain: 105649908; tryptophan synthase beta chain: 105632908, 105649374.
- S-Adenosyl-L-methionine <=> S-Adenosylmethioninamine. S-Adenosyl-L-methionine + H+ <=> S-Adenosylmethioninamine + CO2 (R00178, EC 4.1.1.50). Catalysed by S-adenosylmethionine decarboxylase: BUD2 (105631875), 105633568, 105640725, 105646797.
- Gibberellin A9 <=> Gibberellin A51. Gibberellin A9 + 2-Oxoglutarate + Oxygen <=> Gibberellin A51 + Succinate + CO2 (R06337, EC 1.14.11.13). Catalysed by gibberellin 2beta-dioxygenase: 105633251, 105633992, 105641408, GA2OX6 (105642655), GA2OX4 (105643585), GA2OX8 (105649390), 105650376.
- Gibberellin A51 <=> Gibberellin A51-catabolite (R06343, EC 1.14.11.13). Catalysed by gibberellin 2beta-dioxygenase: 105633251, 105633992, 105641408, GA2OX6, GA2OX4, GA2OX8, 105650376.
- L-Arginine <=> Urea + L-Ornithine. L-Arginine + H2O <=> L-Ornithine + Urea (R00551, EC 3.5.3.1). Catalysed by arginase: 105643140.
- L-Arginine <=> Agmatine. L-Arginine <=> Agmatine + CO2 (R00566, EC 4.1.1.19). Catalysed by arginine decarboxylase: ADC2 (105643828).
- Isocitrate <=> 2-Oxoglutarate. Isocitrate + NAD+ <=> 2-Oxoglutarate + CO2 + NADH + H+ (R00709, EC 1.1.1.41). Catalysed by isocitrate dehydrogenase (NAD+): 105628547, 105639114.
- Isocitrate <=> Oxalosuccinate. Isocitrate + NADP+ <=> Oxalosuccinate + NADPH + H+ (R01899, EC 1.1.1.42). Catalysed by isocitrate dehydrogenase: 105632404, CICDH (105636154), 105641272.
- Oxalosuccinate <=> 2-Oxoglutarate. Oxalosuccinate <=> 2-Oxoglutarate + CO2 (R00268, EC 1.1.1.42). Catalysed by isocitrate dehydrogenase: 105632404, CICDH, 105641272.
- (S)-Malate <=> Fumarate. (S)-Malate <=> Fumarate + H2O (R01082, EC 4.2.1.2). Catalysed by fumarate hydratase, class II: FUM1 (105642570).
- D-Glucose 1-phosphate <=> alpha-D-Glucose 6-phosphate (R00959, EC 5.4.2.2). Catalysed by phosphoglucomutase: 105634093, PGM (105648538).
- alpha-D-Glucose 6-phosphate <=> beta-D-Glucose 6-phosphate (R02739, EC 5.1.3.15, 5.3.1.9). Catalysed by glucose-6-phosphate 1-epimerase: 105630269, 105632386, 105633864, 105636476, 105640064, 105642893, 105645714; glucose-6-phosphate isomerase: PGI1 (105630687), 105633777.
- beta-D-Glucose 6-phosphate <=> D-Glucono-1,5-lactone 6-phosphate. beta-D-Glucose 6-phosphate + NADP+ <=> D-Glucono-1,5-lactone 6-phosphate + NADPH + H+ (R02736, EC 1.1.1.363, 1.1.1.49). Catalysed by glucose-6-phosphate 1-dehydrogenase: 105633211, 105641505, G6PD2 (105644847), G6PD4 (105647394).
- D-Glucono-1,5-lactone 6-phosphate <=> 6-Phospho-D-gluconate. D-Glucono-1,5-lactone 6-phosphate + H2O <=> 6-Phospho-D-gluconate (R02035, EC 3.1.1.31). Catalysed by 6-phosphogluconolactonase: PGL1 (105630564), 105639027.
- 6-Phospho-D-gluconate <=> D-Ribulose 5-phosphate. 6-Phospho-D-gluconate + NADP+ <=> D-Ribulose 5-phosphate + CO2 + NADPH + H+ (R01528, EC 1.1.1.44). Catalysed by 6-phosphogluconate dehydrogenase: 105640712, 105645719, 105646763.
- 6-Phospho-D-gluconate <=> D-Ribulose 5-phosphate. 6-Phospho-D-gluconate + NAD+ <=> D-Ribulose 5-phosphate + CO2 + NADH + H+ (R10221, EC 1.1.1.343). Catalysed by 6-phosphogluconate dehydrogenase: 105640712, 105645719, 105646763.
- beta-D-Glucose 6-phosphate <=> D-Glucono-1,5-lactone 6-phosphate. beta-D-Glucose 6-phosphate + NAD+ <=> D-Glucono-1,5-lactone 6-phosphate + NADH + H+ (R10907, EC 1.1.1.363). Catalysed by glucose-6-phosphate 1-dehydrogenase: 105633211, 105641505, G6PD2, G6PD4.
- alpha-D-Glucose 6-phosphate <=> beta-D-Fructose 6-phosphate (R02740, EC 5.3.1.9). Catalysed by glucose-6-phosphate isomerase: PGI1, 105633777.
- alpha-D-Glucose 6-phosphate <=> D-Fructose 6-phosphate (R13199, EC 5.3.1.9). Catalysed by glucose-6-phosphate isomerase: PGI1, 105633777.
- D-Glucose 1-phosphate <=> D-Glucose 6-phosphate (R08639, EC 5.4.2.2). Catalysed by phosphoglucomutase: 105634093, PGM.
- D-Glucose 6-phosphate <=> D-Glucose. ATP + D-Glucose <=> ADP + D-Glucose 6-phosphate (R00299, EC 2.7.1.1). Catalysed by hexokinase: 105631535, HXK3 (105635349), HXK2 (105637848), 105648314.
- D-Gluconic acid <=> 6-Phospho-D-gluconate. ATP + D-Gluconic acid <=> ADP + 6-Phospho-D-gluconate (R01737, EC 2.7.1.12). Catalysed by gluconokinase: 105649027.
- D-Glucose 6-phosphate <=> D-Fructose 6-phosphate (R00771, EC 5.3.1.9). Catalysed by glucose-6-phosphate isomerase: PGI1, 105633777.
- D-Glucose 6-phosphate <=> 1D-myo-Inositol 3-phosphate (R07324, EC 5.5.1.4). Catalysed by myo-inositol-1-phosphate synthase: MIPS (105650834).
- 1D-myo-Inositol 3-phosphate <=> myo-Inositol. 1D-myo-Inositol 3-phosphate + H2O <=> myo-Inositol + Orthophosphate (R01187, EC 3.1.3.25). Catalysed by myo-inositol-1(or 4)-monophosphatase: IMPL1 (105647921); inositol-phosphate phosphatase / L-galactose 1-phosphate phosphatase / histidinol-phosphatase: IMPL2.
- 1D-myo-Inositol 3-phosphate <=> myo-Inositol. ATP + myo-Inositol <=> ADP + 1D-myo-Inositol 3-phosphate (R07279, EC 2.7.1.64). Catalysed by 1D-myo-inositol 3-kinase: MIK (105630402).
- Starch <=> D-Glucose 1-phosphate. Starch + Orthophosphate <=> Amylose + D-Glucose 1-phosphate (R02111, EC 2.4.1.1). Catalysed by glycogen phosphorylase: 105630524, PHS2 (105630943), 105644137, 105644138, 105649585; 4-alpha-glucanotransferase: DPE2 (105636123), DPE1 (105636538).
- Starch <=> Maltose + Dextrin. Starch <=> Dextrin + Maltose (R02112, EC 3.2.1.1, 3.2.1.2). Catalysed by alpha-amylase: AMY2 (105635273), 105641737, AMY3 (105649770); beta-amylase: BAM1 (105638453), BAM2 (105642986), BAM7 (105642988), BMY2 (105643386), BAM5 (105645404), 105645632.
- Maltodextrin <=> Maltose. Maltodextrin + H2O <=> Maltose (R11262, EC 3.2.1.1, 3.2.1.2). Catalysed by alpha-amylase: AMY2, 105641737, AMY3; beta-amylase: BAM1, BAM2, BAM7, BMY2, BAM5, 105645632.
- alpha,alpha-Trehalose <=> D-Glucose. alpha,alpha-Trehalose + H2O <=> 2 D-Glucose (R00010, EC 3.2.1.28). Catalysed by alpha,alpha-trehalase: TRE1 (105645625).
- Naringenin <=> Eriodictyol. Naringenin + [Reduced NADPH---hemoprotein reductase] + Oxygen <=> Eriodictyol + [Oxidized NADPH---hemoprotein reductase] + H2O (R02442, EC 1.14.14.81, 1.14.14.82). Catalysed by flavonoid 3'-monooxygenase: TT7 (105640611); flavonoid 3',5'-hydroxylase: 105628967.
- Eriodictyol <=> Taxifolin. Eriodictyol + 2-Oxoglutarate + Oxygen <=> Taxifolin + Succinate + CO2 (R03640, EC 1.14.11.9). Catalysed by naringenin 3-dioxygenase: F3H.
- Taxifolin <=> Quercetin. Taxifolin + 2-Oxoglutarate + Oxygen <=> Quercetin + Succinate + CO2 + H2O (R02160, EC 1.14.20.6). Catalysed by flavonol synthase: 105639310.
- Isoquercitrin <=> Quercetin 3-O-beta-D-glucosyl-(1->2)-beta-D-glucoside. Isoquercitrin + UDP-glucose <=> Quercetin 3-O-beta-D-glucosyl-(1->2)-beta-D-glucoside + UDP (R06812, EC 2.4.1.239). Catalysed by flavonol-3-O-glucoside/galactoside glucosyltransferase: 105650147.
- Quercetin <=> Myricetin. Quercetin + [Reduced NADPH---hemoprotein reductase] + Oxygen <=> Myricetin + [Oxidized NADPH---hemoprotein reductase] + H2O (R10258, EC 1.14.14.81). Catalysed by flavonoid 3',5'-hydroxylase: 105628967.
- Taxifolin <=> Dihydromyricetin. Taxifolin + [Reduced NADPH---hemoprotein reductase] + Oxygen <=> Dihydromyricetin + [Oxidized NADPH---hemoprotein reductase] + H2O (R03639, EC 1.14.14.81). Catalysed by flavonoid 3',5'-hydroxylase: 105628967.
- Dihydromyricetin <=> Myricetin. Dihydromyricetin + 2-Oxoglutarate + Oxygen <=> Myricetin + Succinate + CO2 + H2O (R06539, EC 1.14.20.6). Catalysed by flavonol synthase: 105639310.
- Eriodictyol <=> Pentahydroxyflavanone. Eriodictyol + [Reduced NADPH---hemoprotein reductase] + Oxygen <=> Pentahydroxyflavanone + [Oxidized NADPH---hemoprotein reductase] + H2O (R04902, EC 1.14.14.81). Catalysed by flavonoid 3',5'-hydroxylase: 105628967.
